E. coli iJR904 (bioasp/meneco-pp): Cysteine Metabolism
Organism: an organism or community that the file does not name
11 reactions.
The model file names no subsystems; reactions are grouped by the subsystem or pathway that their identifiers have in BiGG, VMH, KEGG or MetaCyc, so a group may be only a fragment of its pathway.

reaction | equation | compartment | EC | gene rule | PMID
AMPTASECG: Alanyl aminopeptidase (cys-gly) | Cys Gly C5H10N2O3S + H2O -> cys-L + Glycine | cytosol | 3.4.11.1, 3.4.11.2, 3.4.11.23 | - | -
CYSDS: Cysteine Desulfhydrase | cys-L + H2O -> Pyruvate + Hydrogen sulfide + Ammonium | cytosol | 4.4.1.1, 4.4.1.28, 4.4.1.8 | - | -
CYSS: Cysteine synthase | O-Acetyl-L-serine + Hydrogen sulfide -> Acetate + H+ + cys-L | cytosol | 2.5.1.47, 2.5.1.65 | - | -
CYSDDS: D-cysteine desulfhydrase | cys-D + H2O -> Pyruvate + Hydrogen sulfide + Ammonium | cytosol | 4.4.1.15 | - | -
CYSSADS: L-cysteine sulfinic acid desulfurase | 3-Sulfino-L-alanine + 2 H+ -> ala-L + Sulfur dioxide | cytosol | 4.1.1.12, 4.4.1.1 | - | -
MCPST: 3-mercaptopyruvate sulfurtransferase | Hydrogen cyanide + Mercaptopyruvate -> Pyruvate + Thiocyanate + H+ | cytosol | 2.8.1.2 | - | -
PAPSR: Phosphoadenylyl-sulfate reductase (thioredoxin) | 3'-Phosphoadenylyl sulfate + Reduced thioredoxin -> Sulfite + 2 H+ + Oxidized thioredoxin + Adenosine 3',5'-bisphosphate | cytosol | 1.8.4.8 | - | -
BPNT: 3',5'-bisphosphate nucleotidase | H2O + Adenosine 3',5'-bisphosphate -> Phosphate + AMP C10H12N5O7P | cytosol | 3.1.3.7, 3.1.3.97 | - | -
PAPSR2: Phosphoadenylyl-sulfate reductase (glutaredoxin) | Glutaredoxin (reduced) + 3'-Phosphoadenylyl sulfate -> Sulfite + 2 H+ + Adenosine 3',5'-bisphosphate + Glutaredoxin (oxidized) | cytosol | 1.8.4.8 | - | -
SADT2: Sulfate adenyltransferase | ATP C10H12N5O13P3 + GTP C10H12N5O14P3 + H2O + Sulfate -> Diphosphate + Phosphate + GDP C10H12N5O11P2 + Adenosine 5'-phosphosulfate | cytosol | 2.7.7.4 | - | -
SERAT: Serine O-acetyltransferase | Acetyl-CoA + ser-L <-> O-Acetyl-L-serine + Coenzyme A | cytosol | 2.3.1.30 | - | -